Cysteine and methionine metabolism in Saccharomyces cerevisiae S288C
Subsystem of The Consensus Genome-Scale Metabolic Model of Yeast (hongzhonglu/digital_cell_course), a genome-scale metabolic model of Saccharomyces cerevisiae S288C. It holds 19 reactions and 21 genes.

reaction | equation | compartment | EC | gene rule | PMID
5'-methylthioadenosine phosphorylase | 5'-S-methyl-5'-thioadenosine + phosphate -> adenine + S-methyl-5-thio-alpha-D-ribose 1-phosphate | cytoplasm | 2.4.2.28 | MEU1 | 14506228
5-methylthioribose-1-phosphate isomerase | S-methyl-5-thio-alpha-D-ribose 1-phosphate <-> S-methyl-5-thio-D-ribulose 1-phosphate | cytoplasm | - | MRI1 | 14506228
5-methylthio-5-deoxy-D-ribulose 1-phosphate dehydratase | S-methyl-5-thio-D-ribulose 1-phosphate -> 5-(methylsulfanyl)-2,3-dioxopentyl phosphate + H2O | cytoplasm | - | MDE1 | 14506228
2,3-diketo-5-methylthio-1-phosphopentane degradation reaction | 5-(methylsulfanyl)-2,3-dioxopentyl phosphate + 3 H2O -> 4-methylthio-2-oxobutanoate + formate + 6 H+ + phosphate | cytoplasm | 1.13.11.54, 3.1.3.77 | UTR4 and ADI1 | 14506228
2-keto-4-methylthiobutyrate transamination | 4-methylthio-2-oxobutanoate + L-glutamate -> 2-oxoglutarate + L-methionine | cytoplasm | - | BAT1 or BAT2 or ARO8 or ARO9 | 14506228
2-aminobutanoate:2-oxoglutarate aminotransferase | 2-oxobutanoate + L-glutamate <-> 2-oxoglutarate + 2-aminobutanoate | cytoplasm | 2.6.1.42 | - | -
methionine adenosyltransferase | ATP + H2O + L-methionine -> diphosphate + phosphate + S-adenosyl-L-methionine | cytoplasm | 2.5.1.6 | SAM2 or SAM1 | 194884
diphthine synthase | 2-(3-amino-3-carboxypropyl)-L-histidine + S-adenosyl-L-methionine -> 2-[3-carboxy-3-(methylammonio)propyl]-L-histidine + H+ + S-adenosyl-L-homocysteine | cytoplasm | 2.1.1.314 | DPH5 | 1508200
adenosylhomocysteinase | H2O + S-adenosyl-L-homocysteine -> adenosine + L-homocysteine | cytoplasm | 3.3.1.1 | SAH1 | 15556636
methionine synthase | 5-methyltetrahydrofolate + L-homocysteine -> L-methionine + THF | cytoplasm | 2.1.1.14 | MET6 | 16083849
N-Acyl-Aliphatic-L-Amino Acid Amidohydrolase | H2O + N(alpha)-acetyl-L-methionine <-> acetate + L-methionine | cytoplasm | 3.5.1.14 | - | -
Iron sulfur cluster assembly protein 2, mitochondrial (Iron sulfur cluster scaffold protein 2) | S-sulfanyl-[L-cysteine desulfurase] + [disordered-form [Fe-S] cluster scaffold protein] -> S-sulfanyl-[cysteine desulfurase]-[disordered-form scaffold protein] complex | mitochondrion | - | ISU2 or ISU1 | -
3-Sulfino-L-alanine 4-carboxy-lyase | H2O + 3-sulfino-L-alanine -> H+ + L-alanine + sulphite | cytoplasm | 3.13.1.- | - | -
Amino-Acid N-Acetyltransferase | coenzyme A + H+ + N-acetyl-L-cysteine <-> acetyl-CoA + L-cysteine | cytoplasm | - | - | -
homoserine O-trans-acetylase | acetyl-CoA + L-homoserine -> coenzyme A + O-acetyl-L-homoserine | cytoplasm | 2.3.1.31 | MET2 | 16232856
O-acetylhomoserine (thiol)-lyase | hydrogen sulfide + O-acetyl-L-homoserine -> acetate + L-homocysteine | cytoplasm | 2.5.1.47, 2.5.1.49 | MET17 | 15042590
O-succinylhomoserine lyase (L-cysteine) | L-cysteine + O-succinyl-L-homoserine <-> H+ + L-cystathionine + succinate | cytoplasm | 4.4.1.1 | HSU1 or YML082W or CYS3 | 8511969
cystathionine g-lyase | H2O + L-cystathionine -> 2-oxobutanoate + ammonium + L-cysteine | cytoplasm | 4.4.1.1 | CYS3 | 1577698
L-cysteate bisulfite-lyase (deaminating) | H2O + L-cysteate -> ammonium + H+ + pyruvate + sulphite | cytoplasm | 4.4.1.25 | - | -